One subsystem of HOT1A3_Union_nogap_model_SEED_model (wosnat/HOT1A3-model), a genome-scale metabolic model of an organism or community that the file does not name: 45 reactions and 47 genes.
The model file names no subsystems; reactions are grouped by the subsystem or pathway that their identifiers have in BiGG, VMH, KEGG or MetaCyc, so a group may be only a fragment of its pathway.

- H2O + NAD + N4-Acetylaminobutanal ⇌ NADH + 2 H+ + 4-Acetamidobutanoate in the cytosol_0. N4-Acetylaminobutanal:NAD+ oxidoreductase (EC 1.2.1.3), encoded by ACZ81_RS02375.
- H2O + H+ + Creatinine ⇌ NH3 + N-Methylhydantoin in the cytosol_0. Creatinine iminohydrolase (EC 3.5.4.1, 3.5.4.21), encoded by ACZ81_RS12115 or ACZ81_RS00760.
- 2-Oxoglutarate + N-Acetylornithine ⇌ L-Glutamate + 2-Acetamido-5-oxopentanoate in the cytosol_0. N2-Acetyl-L-ornithine:2-oxoglutarate aminotransferase (EC 2.6.1.11), encoded by ACZ81_RS01905.
- 2-Oxoglutarate + N2-Succinyl-L-ornithine ⇌ L-Glutamate + N-Succinyl-L-glutamate 5-semialdehyde in the cytosol_0. N2-succinyl-L-ornithine:2-oxoglutarate 5-aminotransferase (EC 2.6.1.13, 2.6.1.81), encoded by ACZ81_RS01905.
- ATP + L-Glutamate → ADP + L-Glutamyl 5-phosphate in the cytosol_0. ATP:L-glutamate 5-phosphotransferase (EC 2.7.2.11), encoded by ACZ81_RS09460 or ACZ81_RS19675.
- NADPH + H+ + L-Glutamyl 5-phosphate → NADP + Phosphate + L-Glutamate5-semialdehyde in the cytosol_0. L glutamate 5 semialdehyde NADP plus 5 oxidoreductase phosphorylating (EC 1.2.1.41), encoded by ACZ81_RS09465.
- L-Glutamate5-semialdehyde → H2O + H+ + 1-Pyrroline-5-carboxylate in the cytosol_0. L-glutamate 5-semialdehyde dehydratase (spontaneous), encoded by unknown gene.
- NADP + L-Proline ⇌ NADPH + 2 H+ + 1-Pyrroline-5-carboxylate in the cytosol_0. L-Proline:NADP+ 5-oxidoreductase (EC 1.5.1.2), encoded by ACZ81_RS14950.
- NAD + L-Proline ⇌ NADH + 2 H+ + 1-Pyrroline-5-carboxylate in the cytosol_0. L-Proline:NAD+ 5-oxidoreductase (EC 1.5.1.2), encoded by ACZ81_RS14950.
- H2O + NAD + L-Glutamate5-semialdehyde → NADH + L-Glutamate + 2 H+ in the cytosol_0. L-Glutamate 5-semialdehyde:NAD+ oxidoreductase (EC 1.2.1.88, 1.5.1.12), encoded by ACZ81_RS02780 or ACZ81_RS18260.
- Acetyl-CoA + L-Glutamate → CoA + H+ + N-Acetyl-L-glutamate in the cytosol_0. Acetyl-CoA:L-glutamate N-acetyltransferase (EC 2.3.1.1), encoded by ACZ81_RS02035.
- ATP + N-Acetyl-L-glutamate ⇌ ADP + n-acetylglutamyl-phosphate in the cytosol_0. ATP:N-acetyl-L-glutamate 5-phosphotransferase (EC 2.7.2.8), encoded by ACZ81_RS02055.
- NADPH + H+ + n-acetylglutamyl-phosphate → NADP + Phosphate + 2-Acetamido-5-oxopentanoate in the cytosol_0. N acetyl L glutamate 5 semialdehyde NADP plus 5 oxidoreductase phosphrylating (EC 1.2.1.38), encoded by ACZ81_RS02060.
- ATP + L-Glutamate + Putrescine → ADP + Phosphate + H+ + gamma-L-Glutamylputrescine in the cytosol_0. glutamate putrescine ligase (EC 6.3.1.11), encoded by ACZ81_RS15550.
- H2O + O2 + gamma-L-Glutamylputrescine → NH3 + H2O2 + gamma-glutamyl-gamma-butyraldehyde in the cytosol_0. rxn05124 (EC 1.4.3.-, 1.4.3.M3), encoded by ACZ81_RS15395.
- H2O + NADP + gamma-glutamyl-gamma-butyraldehyde → NADPH + 2 H+ + gamma-Glutamyl-GABA in the cytosol_0. gamma-glutamyl-gamma aminobutyric acid dehydrogenase (EC 1.2.1.-), encoded by ACZ81_RS06525 or ACZ81_RS12305.
- H2O + gamma-Glutamyl-GABA ⇌ L-Glutamate + GABA in the cytosol_0. 4-(Glutamylamino)butanoate amidohydrolase (EC 3.5.1.94), encoded by ACZ81_RS13415.
- H2O + N-Succinyl-L-glutamate ⇌ L-Glutamate + Succinate in the cytosol_0. N-succinyl-L-glutamate amidohydrolase (EC 3.5.1.96), encoded by ACZ81_RS09625 or ACZ81_RS07435.
- L-Arginine + GABA ⇌ Ornithine + 4-Guanidinobutanoate in the cytosol_0. L Arginine 4 aminobutanoate amidinotransferase (EC 2.1.4.1), encoded by ACZ81_RS15040.
- Ornithine + H+ → CO2 + Putrescine in the cytosol_0. L ornithine carboxy lyase putrescine forming (EC 4.1.1.17), encoded by ACZ81_RS00845.
- Acetyl-CoA + Putrescine → CoA + H+ + N-Acetylputrescine in the cytosol_0. acetyl CoA putrescine N acetyltransferase (EC 2.3.1.57), encoded by ACZ81_RS12380 or ACZ81_RS06585.
- NADPH + H+ + Putrescine + L-Aspartate4-semialdehyde ⇌ H2O + NADP + (2S)-2-amino-5-[(3-aminopropyl)amino]pentanoate in the cytosol_0. carboxyspermidine NADP plus oxidoreductase (EC 1.5.1.-, 1.5.1.43), encoded by ACZ81_RS15195.
- H+ + (2S)-2-amino-5-[(3-aminopropyl)amino]pentanoate → CO2 + Spermidine in the cytosol_0. carboxyspermidine carboxy-lyase (spermidine-forming) (EC 4.1.1.-, 4.1.1.96), encoded by ACZ81_RS15200.
- Ornithine → NH3 + L-Proline in the cytosol_0. L ornithine ammonia lyase cyclizing L proline forming (EC 4.3.1.12), encoded by ACZ81_RS11375.
- O2 + 2-Oxoglutarate + L-Proline → CO2 + Succinate + trans-4-Hydroxy-L-proline in the cytosol_0. L-Proline,2-oxoglutarate:oxygen oxidoreductase (4-hydroxylating) (EC 1.14.11.2, 1.14.11.57), encoded by ACZ81_RS05535.
- NADP + trans-4-Hydroxy-L-proline ⇌ NADPH + 2 H+ + 3-Hydroxy-L-1-pyrroline-5-carboxylate in the cytosol_0. trans-4-Hydroxy-L-proline:NADP+ 5-oxidoreductase (EC 1.5.1.2), encoded by ACZ81_RS14950.
- 2 H2O + NADP + 3-Hydroxy-L-1-pyrroline-5-carboxylate ⇌ NADPH + H+ + 4-Hydroxy-L-glutamate in the cytosol_0. L-1-Pyrroline-3-hydroxy-5-carboxylate:NADP+ oxidoreductase (EC 1.5.1.12), encoded by ACZ81_RS02780.
- 2 H2O + NAD + 3-Hydroxy-L-1-pyrroline-5-carboxylate ⇌ NADH + H+ + 4-Hydroxy-L-glutamate in the cytosol_0. L-1-Pyrroline-3-hydroxy-5-carboxylate:NAD+ oxidoreductase (EC 1.5.1.12), encoded by ACZ81_RS02780.
- D-Aspartate + 4-Hydroxy-2-oxoglutarate ⇌ Oxaloacetate + 4-Hydroxy-L-glutamate in the cytosol_0. D-Aspartate:2-oxoglutarate aminotransferase (EC 2.6.1.21), encoded by ACZ81_RS11185.
- NADH + 2 H+ + 4-Hydroxy-L-glutamate ⇌ H2O + NAD + L-4-Hydroxyglutamatesemialdehyde in the cytosol_0. L-erythro-4-Hydroxyglutamate:NAD+ oxidoreductase (EC 1.5.1.12, 1.5.99.8), encoded by ACZ81_RS02780.
- NAD + trans-4-Hydroxy-L-proline ⇌ NADH + 2 H+ + 3-Hydroxy-L-1-pyrroline-5-carboxylate in the cytosol_0. trans-4-Hydroxy-L-proline:NAD+ 5-oxidoreductase (EC 1.5.1.2), encoded by ACZ81_RS14950.
- H2O + N-Acetylornithine ⇌ Acetate + Ornithine in the cytosol_0. N2-Acetyl-L-ornithine amidohydrolase (EC 3.5.1.14, 3.5.1.16), encoded by ACZ81_RS13670 or ACZ81_RS13310 or ACZ81_RS07465.
- Ornithine + Carbamoylphosphate → Phosphate + H+ + Citrulline in the cytosol_0. Carbamoyl-phosphate:L-ornithine carbamoyltransferase (EC 2.1.3.3), encoded by ACZ81_RS02050.
- H2O + NAD + gamma-glutamyl-gamma-butyraldehyde → NADH + 2 H+ + gamma-Glutamyl-GABA in the cytosol_0. rxn05126 (EC 1.2.1.-), encoded by ACZ81_RS06525 or ACZ81_RS12305.
- H2O + NAD + N-Succinyl-L-glutamate 5-semialdehyde → NADH + 2 H+ + N-Succinyl-L-glutamate in the cytosol_0. N-succinyl-L-glutamate 5-semialdehyde:NAD+ oxidoreductase (EC 1.2.1.-, 1.2.1.71), encoded by ACZ81_RS01895.
- H2O + 4-Guanidinobutanamide → NH3 + 4-Guanidinobutanoate in the cytosol_0. 4-Guanidinobutanamide amidohydrolase (EC 3.5.1.4), encoded by ACZ81_RS07900 or ACZ81_RS19175.
- L-Arginine + H+ → CO2 + Agmatine in the cytosol_0. L arginine carboxy lyase agmatine forming (EC 4.1.1.19), encoded by ACZ81_RS14025 or ACZ81_RS18890.
- H2O + Agmatine → NH3 + N-Carbamoylputrescine in the cytosol_0. Agmatine iminohydrolase (EC 3.5.3.12), encoded by ACZ81_RS18155.
- H2O + 2 H+ + N-Carbamoylputrescine → CO2 + NH3 + Putrescine in the cytosol_0. N-Carbamoylputrescine amidohydrolase (EC 3.5.1.53), encoded by ACZ81_RS18160.
- L-Arginine + Succinyl-CoA → CoA + H+ + N2-Succinyl-L-arginine in the cytosol_0. succinyl-CoA:L-arginine N2-succinyltransferase (EC 2.3.1.109), encoded by ACZ81_RS12165 or ACZ81_RS01900.
- 2 H2O + 2 H+ + N2-Succinyl-L-arginine → CO2 + 2 NH3 + N2-Succinyl-L-ornithine in the cytosol_0. N2-succinyl-L-arginine iminohydrolase (decarboxylating) (EC 2.6.1.69, 3.5.3.23), encoded by ACZ81_RS08435.
- Carbamoylphosphate + N-Acetylornithine → Phosphate + H+ + N-Acetyl-L-citrulline in the cytosol_0. carbamoyl-phosphate:N2-acetyl-L-ornithine carbamoyltransferase (EC 2.1.3.9), encoded by ACZ81_RS03935.
- H2O + NADP + 4-Aminobutanal → NADPH + 2 H+ + GABA in the cytosol_0. 4-Aminobutyraldehyde:NAD+ oxidoreductase (EC 1.2.1.3), encoded by ACZ81_RS15990 or ACZ81_RS02375.
- H2O + NAD + 4-Aminobutanal → NADH + 2 H+ + GABA in the cytosol_0. 4-aminobutanal:NAD+ 1-oxidoreductase (EC 1.2.1.-, 1.2.1.19, 1.2.1.3), encoded by ACZ81_RS02375 or ACZ81_RS15990 or ACZ81_RS12305 or ACZ81_RS06525.
- H2O + 3 H+ + Allophanate → 2 CO2 + 2 NH3 in the cytosol_0. Urea-1-carboxylate amidohydrolase (EC 3.5.1.54), encoded by ACZ81_RS11195 or ACZ81_RS11190.

Subsystem: Arginine and proline metabolism